One subsystem of 1163742.3 (emmamglass/PATHGENN), a genome-scale metabolic model of Helicobacter pylori PeCan18: 10 reactions and 11 genes.
The model file names no subsystems; reactions are grouped by the subsystem or pathway that their identifiers have in BiGG, VMH, KEGG or MetaCyc, so a group may be only a fragment of its pathway.
Identifiers like tnr:Thena_1171 are KEGG genes, often of other species, which seem to stand in for this genome's matching genes.

1. Nicotinamide ribonucleotide phosphohydrolase, EC 3.1.3.5
   Nicotinamide ribonucleotide + H2O ⇌ N-Ribosylnicotinamide + Phosphate  (cytosol)
   Genes: tnr:Thena_1171 or hca:HPPC18_04570

2. N-Ribosylnicotinamide:orthophosphate ribosyltransferase, EC 2.4.2.1
   Phosphate + N-Ribosylnicotinamide ⇌ Nicotinamide + H+ + Ribose 1-phosphate  (cytosol)
   Genes: grl:LPB144_01320 or hca:HPPC18_05860

3. Nicotinate D-ribonucleoside:orthophosphate ribosyltransferase, EC 2.4.2.1
   Nicotinate D-ribonucleoside + Phosphate ⇌ H+ + Niacin + Ribose 1-phosphate  (cytosol)
   Genes: grl:LPB144_01320 or hca:HPPC18_05860

4. Atp:Nicotinamide-Nucleotide Adenylyltransferase, Nucleus, EC 2.7.7.1, 2.7.7.18
   ATP + Nicotinamide ribonucleotide ⇌ NAD + PPi  (cytosol)
   Genes: wsu:WS0670 or hca:HPPC18_06685

5. Quinolinate Synthase, EC 2.5.1.72
   Iminoaspartate + Glycerone-phosphate → Quinolinate + 2 H2O + Phosphate + H+  (cytosol)
   Genes: saga:M5M_19155 or hca:HPPC18_06780

6. Nicotinamide-D-ribonucleotide amidohydrolase, EC 3.5.1.42
   H2O + Nicotinamide ribonucleotide ⇌ NH3 + Nicotinate ribonucleotide  (cytosol)
   Genes: heg:HPGAM_04925

7. Nicotinate D-ribonucleotide phosphohydrolase, EC 3.1.3.5
   Nicotinate ribonucleotide + H2O → Nicotinate D-ribonucleoside + Phosphate  (cytosol)
   Genes: tnr:Thena_1171 or hca:HPPC18_04570

8. Atp:Nicotinamide-Nucleotide Adenylyltransferase, Nucleus, EC 2.7.7.1, 2.7.7.18
   ATP + Nicotinate ribonucleotide → PPi + Deamido-NAD  (cytosol)
   Genes: wsu:WS0670 or hca:HPPC18_06685

9. Nad(+) Synthetase, EC 6.3.1.5, 6.3.5.1
   Deamido-NAD + ATP + NH3 → AMP + NAD + PPi + 2 H+  (cytosol)
   Genes: hca:HPPC18_01665

10. Rxnbwi-19.X, EC 2.7.1.23
   ATP + NAD ⇌ NADP + ADP + H+  (cytosol)
   Genes: hpj:jhp_1433

Subsystem: Nicotinate and nicotinamide metabolism